Phenylalanine metabolism in Corynebacterium durum F0235
Subsystem of 1035195.3 (emmamglass/ProbioticsAndWomensHealth), a genome-scale metabolic model of Corynebacterium durum F0235. It holds 8 reactions and 17 genes.
The model file names no subsystems; reactions are grouped by the subsystem or pathway that their identifiers have in BiGG, VMH, KEGG or MetaCyc, so a group may be only a fragment of its pathway.
Identifiers like dun:FDZ78_07110 are KEGG genes, often of other species, which seem to stand in for this genome's matching genes.

1. Caffeoyl-CoA O-methyltransferase (rxn33688_c), EC 2.1.1.104
   Caffeoyl-CoA + S-Adenosyl-L-methionine <-> Feruloyl-CoA + S-Adenosyl-homocysteine + H+  (cytosol)
   Genes: dun:FDZ78_07110

2. 2-phenylacetamide amidohydrolase (rxn32389_c), EC 3.5.1.4
   2-Phenylacetamide + H2O + H+ <-> NH3 + PACT  (cytosol)
   Genes: chn:A605_13220 or vei:Veis_0353 or cmv:CMUST_07370 or lagg:B0E33_10030

3. Phenylacetate-Coa Ligase (rxn30045_c), EC 6.2.1.30
   ATP + CoA + PACT -> PPi + AMP + Phenylacetyl-CoA + 2 H+  (cytosol)
   Genes: ssia:A7J05_02495 or dalk:DSCA_28400 or hau:Haur_0374 or dwd:DSCW_47150

4. Phenylacetyl-Coa:Oxygen Oxidoreductase (1,2-Epoxidizing) (rxn16679_c), EC 1.14.13.149
   NADPH + O2 + H+ + Phenylacetyl-CoA -> 2-(1,2-Epoxy-1,2-dihydrophenyl)acetyl-CoA + H2O + NADP  (cytosol)
   Genes: npn:JI59_20045

5. Phenylalanine Transaminase (rxn38254_c), EC 2.6.1.1, 2.6.1.5, 2.6.1.57
   L-Glutamate + Phenylpyruvate <-> 2-Oxoglutarate + L-Phenylalanine  (cytosol)
   Genes: chn:A605_09200 or cei:CEPID_08775 or pdl:Pyrde_0918 or cted:CTEST_00825

6. N-Benzoylglycine amidohydrolase (rxn01037_c), EC 3.5.1.32
   Hippurate + H2O <-> Glycine + Benzoate  (cytosol)
   Genes: rga:RGR602_PC01755

7. 2,3-Dehydroadipyl-Coa Hydratase (rxn37816_c), EC 4.2.1.17
   (3S)-3-Hydroxyadipyl-CoA <-> 5-Carboxy-2-pentenoyl-CoA + H2O  (cytosol)
   Genes: dex:HWD60_13890 or cei:CEPID_04165

8. 4-Hydroxy-2-Oxopentanoate Pyruvate-Lyase (Acetaldehyde-Forming) (rxn00540_c), EC 4.1.3.39
   Pyruvate + Acetaldehyde <-> 4-Hydroxy-2-oxovalerate  (cytosol)

Genes: ssia:A7J05_02495, dalk:DSCA_28400, hau:Haur_0374, dwd:DSCW_47150, dun:FDZ78_07110, chn:A605_13220, vei:Veis_0353, cmv:CMUST_07370, lagg:B0E33_10030, npn:JI59_20045, chn:A605_09200, cei:CEPID_08775, pdl:Pyrde_0918, cted:CTEST_00825, rga:RGR602_PC01755, dex:HWD60_13890, cei:CEPID_04165